A KEGG organism pathway
Organism: Acinetobacter baumannii BJAB0868 (Prokaryotes > Bacteria > other Gammaproteobacteria > Acinetobacter)
Genes are placed on KEGG's reference pathway by orthology. The organism may not use every step.
Only part of this genome's gene assignments is listed here.

## Reaction sequence 1
1. Acetyl-CoA <=> Acetyl phosphate. Acetyl-CoA + Orthophosphate <=> CoA + Acetyl phosphate (R00230, EC 2.3.1.8). Catalysed by phosphate acetyltransferase: BJAB0868_00541.
2. Acetyl phosphate <=> Acetate. ATP + Acetate <=> ADP + Acetyl phosphate (R00315, EC 2.7.2.1). Catalysed by acetate kinase: BJAB0868_00542.

## Further reactions
* Taurine => 5-L-Glutamyl-taurine. (5-L-Glutamyl)-peptide + Taurine <=> Peptide + 5-L-Glutamyl-taurine (R01687, EC 2.3.2.2). Catalysed by gamma-glutamyltranspeptidase / glutathione hydrolase: BJAB0868_00920.
* Taurine => Aminoacetaldehyde + Sulfite. Taurine + 2-Oxoglutarate + Oxygen <=> Sulfite + Aminoacetaldehyde + Succinate + CO2 (R05320, EC 1.14.11.17). Catalysed by taurine dioxygenase: BJAB0868_01600.

Name of this pathway: Taurine and hypotaurine metabolism - Acinetobacter baumannii BJAB0868
KEGG pathway abaj00430
Class: Metabolism > Metabolism of other amino acids

## Modules complete in this genome
* Phosphate acetyltransferase-acetate kinase pathway, acetyl-CoA => acetate (M00579)
